De Novo Triacylglycerol Biosynthesis TG(14:1(9Z)/20:5(5Z,8Z,11Z,14Z,17Z)/22:2(13Z,16Z)) (SMP0073441, PW074457)

Organism: Bos taurus
Category: Metabolic

Summary:
A triglyceride (TG, triacylglycerol, TAG, or triacylglyceride) is an ester derived from glycerol and three fatty acids. Triglycerides are the main constituents of body fat in humans and other animals, as well as vegetable fat. They are also present in the blood to enable the bidirectional transference of adipose fat and blood glucose from the liver, and are a major component of human skin oils (Wikipedia). De novo biosynthesis of triglycerides is also known as the phosphatidic acid pathway, and it is mainly associated with the liver and adipose tissue. All membrane-localized enzymes are coloured dark green in the image. First, dihydroxyacetone phosphate (or glycerone phosphate) from glycolysis is used by the cytosolic enzyme glycerol-3-phosphate dehydrogenase [NAD(+)] to synthesize sn-glycerol 3-phosphate. Second, the mitochondrial outer membrane enzyme glycerol-3-phosphate acyltransferase esterifies an acyl-group to the sn-1 position of sn-glycerol 3-phosphate to form 1-acyl-sn-glycerol 3-phosphate (lysophosphatidic acid or LPA). The next three steps are localized to the endoplasmic reticulum membrane. The enzyme 1-acyl-sn-glycerol-3-phosphate acyltransferase converts LPA into phosphatidic acid (1,2-diacyl-sn-glycerol 3-phosphate) by esterifying an acyl-group to the sn-2 position of the glycerol backbone. Next, magnesium-dependent phosphatidate phosphatase catalyzes the conversion of phosphatidic acid into diacylglycerol. Last, the enzyme diacylglycerol O-acyltransferase synthesizes triacylglycerol from diacylglycerol and a fatty acyl-CoA.

Reactions and transport:
1. NADH + Dihydroxyacetone phosphate + Hydrogen Ion => NAD + Glycerol 3-phosphate; catalyst: Glycerol-3-phosphate dehydrogenase [NAD(+)], cytoplasmic (GPD1)
2. Myristoleoyl-CoA + Glycerol 3-phosphate => Coenzyme A + LPA(14:1(9Z)/0:0); catalyst: Dihydroxyacetone phosphate acyltransferase (GNPAT)
3. Transport: LPA(14:1(9Z)/0:0) [Mitochondrial Outer Membrane] => LPA(14:1(9Z)/0:0) [Endoplasmic Reticulum Membrane]
4. Eicosapentaenoyl-CoA + LPA(14:1(9Z)/0:0) => Coenzyme A + PA(14:1(9Z)/20:5(5Z,8Z,11Z,14Z,17Z)); catalyst: 1-acyl-sn-glycerol-3-phosphate acyltransferase alpha (AGPAT1)
5. PA(14:1(9Z)/20:5(5Z,8Z,11Z,14Z,17Z)) + Water => Phosphate + DG(14:1(9Z)/20:5(5Z,8Z,11Z,14Z,17Z)/0:0); catalyst: Lipin 1 (LPIN1)
6. Docosadienoyl-CoA + DG(14:1(9Z)/20:5(5Z,8Z,11Z,14Z,17Z)/0:0) => Coenzyme A + TG(14:1(9Z)/20:5(5Z,8Z,11Z,14Z,17Z)/22:2(13Z,16Z)); catalyst: Diacylglycerol O-acyltransferase 1 (DGAT1)

Linked pathways:
Glycolysis via Dihydroxyacetone phosphate

Proteins:
Glycerol-3-phosphate dehydrogenase [NAD(+)], cytoplasmic (GPD1, Q5EA88); Dihydroxyacetone phosphate acyltransferase (GNPAT, A4IF87); Lipin 1 (LPIN1, E1BPE8); Diacylglycerol O-acyltransferase 1 (DGAT1, Q8MK44); 1-acyl-sn-glycerol-3-phosphate acyltransferase alpha (AGPAT1, Q95JH2)

Metabolites:
Coenzyme A; DG(14:1(9Z)/20:5(5Z,8Z,11Z,14Z,17Z)/0:0); Dihydroxyacetone phosphate; Docosadienoyl-CoA; Eicosapentaenoyl-CoA; Glycerol 3-phosphate; Hydrogen Ion; LPA(14:1(9Z)/0:0); Myristoleoyl-CoA; NAD; NADH; PA(14:1(9Z)/20:5(5Z,8Z,11Z,14Z,17Z)); Phosphate; TG(14:1(9Z)/20:5(5Z,8Z,11Z,14Z,17Z)/22:2(13Z,16Z)); Water